AGORA 1.03 Actinomyces georgiae DSM 6843: Butanoate metabolism
Organism: Actinomyces georgiae DSM 6843
3 reactions and 2 genes.

1. acyl-CoA dehydrogenase (butanoyl-CoA), EC 1.3.1.44, 1.3.1.9, 1.3.99.2
   crotonoyl-CoA(4-) + H+ + NADH <=> Butanoyl-CoA + NAD+  (cytosol)
   Genes: g.207006.CDS.820

2. acyl-CoA dehydrogenase (hexanoyl-CoA), EC 1.3.1.44
   H+ + trans-Hex-2-enoyl-CoA + NADH <=> Hexanoyl-CoA (n-C6:0CoA) + NAD+  (cytosol)
   Genes: g.207006.CDS.820

3. acetoin dehydrogenase complex
   (R)-Acetoin + CoA + NAD+ <=> acetaldehyde + Acetyl-CoA + H+ + NADH  (cytosol)
   Genes: g.207006.CDS.1742 and unknown gene and g.207006.CDS.1742 and unknown gene